3-chlorotoluene degradation II in an organism or community that the file does not name
Subsystem of GCA_030296915.1 (dienerlab/2026_strain_course), a genome-scale metabolic model of an organism or community that the file does not name. It holds 8 reactions and 2 genes.

1. 4-hydroxybenzaldehyde:NAD+ oxidoreductase, EC 1.2.1.28
   H2O + NAD + p-Hydroxybenzaldehyde ⇌ 2 H+ + NADH + 4-Hydroxybenzoate  (cytosol)
   Genes: AP028031_1_1358
   KEGG R01293; MetaNetX MNXR105209

2. Benzaldehyde:NAD+ oxidoreductase, EC 1.2.1.28
   H2O + NAD + Benzaldehyde ⇌ 2 H+ + NADH + Benzoate  (cytosol)
   Genes: AP028031_1_1358
   KEGG R01419, R01486; MetaNetX MNXR96365

3. Phenylethylalcohol:NAD+ oxidoreductase, EC 1.1.1.1
   NAD + 2-phenylethanol ⇌ H+ + NADH + alpha-Tolualdehyde  (cytosol)
   Genes: AP028031_1_2462
   KEGG R02611; MetaNetX MNXR95722

4. 4-Hydroxyphenylethanol:NAD+ oxidoreductase, EC 1.1.1.1
   NAD + Tyrosol ⇌ H+ + NADH + 4-Hydroxyphenylacetaldehyde  (cytosol)
   Genes: AP028031_1_2462
   KEGG R04304; MetaNetX MNXR108795

5. p-Methylbenzaldehyde:NADP+ oxidoreductase, EC 1.2.1.7
   H2O + NADP + p-Tolualdehyde ⇌ 2 H+ + NADPH + Toluate  (cytosol)
   Genes: AP028031_1_1358
   KEGG R05289; MetaNetX MNXR109459

6. rxn03934, EC 1.2.1.7
   H2O + NADP + o-Tolualdehyde ⇌ 2 H+ + NADPH + o-Toluate  (cytosol)
   Genes: AP028031_1_1358
   KEGG R05663; MetaNetX MNXR109745

7. rxn03935, EC 1.2.1.7
   H2O + NADP + m-Tolualdehyde ⇌ 2 H+ + NADPH + m-toluate  (cytosol)
   Genes: AP028031_1_1358
   KEGG R05664; MetaNetX MNXR109746

8. 3-hydroxybenzaldehyde:NAD+ oxidoreductase, EC 1.2.1.28
   H2O + NAD + 3-Hydroxybenzaldehyde ⇌ 2 H+ + NADH + 3-Hydroxybenzoate  (cytosol)
   Genes: AP028031_1_1358
   KEGG R07667; MetaNetX MNXR111262